Fructose and mannose metabolism - Chryseobacterium sp. JV274
KEGG pathway chrj00051
Organism: Chryseobacterium sp. JV274 (Prokaryotes > Bacteria > Bacteroidota > Chryseobacterium)
Projected from a reference pathway through KEGG orthologs, so not all of it need apply to this organism.
Class: Metabolism > Carbohydrate metabolism

GDP-Man biosynthesis, Man => GDP-Man (module M01015, partly present)
(1) D-Mannose => D-Mannose 6-phosphate. Reaction R01326. No gene is listed for this step.
(2) D-Mannose 6-phosphate <=> D-Mannose 1-phosphate (R01818, EC 5.4.2.8). Catalysed by phosphomannomutase: CHRYMOREF3P_2831.
(3) D-Mannose 1-phosphate => GDP-mannose. GTP + D-Mannose 1-phosphate <=> Diphosphate + GDP-mannose (R00885, EC 2.7.7.13). Catalysed by mannose-1-phosphate guanylyltransferase: CHRYMOREF3P_2924.

Further reactions
- D-Fructose => D-Fructose 6-phosphate. ATP + D-Fructose <=> ADP + D-Fructose 6-phosphate (R00760, EC 2.7.1.4). Catalysed by fructokinase: CHRYMOREF3P_1185.
- D-Fructose 6-phosphate => D-Fructose 1,6-bisphosphate. ATP + D-Fructose 6-phosphate <=> ADP + D-Fructose 1,6-bisphosphate (R00756, EC 2.7.1.11). Catalysed by 6-phosphofructokinase 1: pfkA (CHRYMOREF3P_2159); 6-phosphofructokinase 2: pfkB (CHRYMOREF3P_0122).
- D-Fructose 1,6-bisphosphate => D-Fructose 6-phosphate. D-Fructose 1,6-bisphosphate + H2O <=> D-Fructose 6-phosphate + Orthophosphate (R00762, EC 3.1.3.11). Catalysed by fructose-1,6-bisphosphatase I: fbp (CHRYMOREF3P_1676).
- D-Fructose 1,6-bisphosphate <=> D-Glyceraldehyde 3-phosphate. D-Fructose 1,6-bisphosphate <=> Glycerone phosphate + D-Glyceraldehyde 3-phosphate (R01068, EC 4.1.2.13). Catalysed by fructose-bisphosphate aldolase, class II: fbaA (CHRYMOREF3P_2939).
- D-Glyceraldehyde 3-phosphate <=> Glycerone phosphate (R01015, EC 5.3.1.1). Catalysed by triosephosphate isomerase (TIM): tpiA (CHRYMOREF3P_4324).
- D-Fructose 1-phosphate <=> Glycerone phosphate + D-Glyceraldehyde (R02568, EC 4.1.2.13). Catalysed by fructose-bisphosphate aldolase, class II: fbaA.
- Fructan => D-Fructose. Fructan(n+1) + H2O <=> D-Fructose + Fructan(n) (R00879, EC 3.2.1.80). Catalysed by fructan beta-fructosidase: CHRYMOREF3P_1190.
- L-Rhamnose <=> L-Rhamnulose (R02437, EC 5.3.1.14). Catalysed by L-rhamnose isomerase / sugar isomerase: CHRYMOREF3P_1134.
- alpha-D-Glucose <=> D-Fructose (R00878, EC 5.3.1.5). Catalysed by xylose isomerase: xylA (CHRYMOREF3P_1145).
- D-Allose 6-phosphate <=> D-Allulose 6-phosphate (R09030, EC 5.3.1.6). Catalysed by ribose 5-phosphate isomerase B: rpiB (CHRYMOREF3P_2874).
- D-Mannitol 1-phosphate <=> Mannitol. D-Mannitol 1-phosphate + H2O <=> Mannitol + Orthophosphate (R02167, EC 3.1.3.22). Catalysed by mannitol-1-/sugar-/sorbitol-6-/2-deoxyglucose-6-phosphatase: CHRYMOREF3P_4707.
